Mismatch repair - Serratia sp. NGAS9
KEGG pathway sern03430
Organism: Serratia sp. NGAS9 (Prokaryotes > Bacteria > Enterobacteria > Serratia)
Projected from a reference pathway through KEGG orthologs, so not all of it need apply to this organism.
Only part of this genome's gene assignments is listed here.
Class: Genetic Information Processing > Replication and repair

DNA mismatch repair (MMR) is a highly conserved biological pathway that plays a key role in maintaining genomic stability. MMR corrects DNA mismatches generated during DNA replication, thereby preventing mutations from becoming permanent in dividing cells. MMR also suppresses homologous recombination and was recently shown to play a role in DNA damage signaling. Defects in MMR are associated with genome-wide instability, predisposition to certain types of cancer including HNPCC, resistance to certain chemotherapeutic agents, and abnormalities in meiosis and sterility in mammalian systems. The Escherichia coli MMR pathway has been extensively studied and is well characterized. In E. coli, the mismatch-activated MutS-MutL-ATP complex licenses MutH to incise the nearest unmethylated GATC sequence. UvrD and an exonuclease generate a gap. This gap is filled by pol III and DNA ligase. The GATC sites are then methylated by Dam. Several human MMR proteins have been identified based on their homology to E. coli MMR proteins. These include human homologs of MutS and MutL. Although E. coli MutS and MutL proteins are homodimers, human MutS and MutL homologs are heterodimers. The role of hemimethylated dGATC sites as a signal for strand discrimination is not conserved from E. coli to human. Human MMR is presumed to be nick-directed in vivo, and is thought to discriminate daughter and template strands using a strand-specific nick.

Genes:
  sbcB (GUC32_16450): exodeoxyribonuclease I [K01141; EC 3.1.11.1]
  ligA (GUC32_17720): DNA ligase (NAD+) [K01972; EC 6.5.1.2]
  dnaE (GUC32_19370): DNA polymerase III subunit alpha [K02337; EC 2.7.7.7]
  dnaN (GUC32_00010): DNA polymerase III subunit beta [K02338; EC 2.7.7.7]
  holA (GUC32_05350): DNA polymerase III subunit delta [K02340; EC 2.7.7.7]
  holB (GUC32_09310): DNA polymerase III subunit delta' [K02341; EC 2.7.7.7]
  dnaQ (GUC32_04085): DNA polymerase III subunit epsilon [K02342; EC 2.7.7.7]
  GUC32_02915: DNA polymerase III subunit psi [K02344; EC 2.7.7.7]
  mutS (GUC32_03795): DNA mismatch repair protein MutS [K03555]
  mutL (GUC32_01765): DNA mismatch repair protein MutL [K03572]
  mutH (GUC32_19650): DNA mismatch repair protein MutH [K03573]
  xseA (GUC32_18525): exodeoxyribonuclease VII large subunit [K03601; EC 3.1.11.6]
  xseB (GUC32_04750): exodeoxyribonuclease VII small subunit [K03602; EC 3.1.11.6]
  uvrD (GUC32_00830): ATP-dependent DNA helicase UvrD/PcrA/SRS2 [K03657; EC 5.6.2.4]
  recJ (GUC32_19960): single-stranded-DNA-specific exonuclease [K07462; EC 3.1.-.-]
  exoX (GUC32_09480): exodeoxyribonuclease X [K10857; EC 3.1.11.-]
